SRR9222249.asm1 (Gibbons-Lab/2021_microbiome_course_data): Nucleotide Salvage Pathway
Organism: an organism or community that the file does not name
109 reactions and 55 genes.
The model file names no subsystems; reactions are grouped by the subsystem or pathway that their identifiers have in BiGG, VMH, KEGG or MetaCyc, so a group may be only a fragment of its pathway.

1. 3'-nucleotidase (UMP) (periplasm) (3NTD2pp), EC 3.1.3.6
   3 UMP + H2O => Phosphate + Uridine  (periplasm)
   Genes: k141_41_94

2. 3'-nucleotidase (CMP) (periplasm) (3NTD4pp), EC 3.1.3.6
   3 CMP + H2O => Cytidine + Phosphate  (periplasm)
   Genes: k141_17_2 or k141_41_94

3. 3'-nucleotidase (AMP) (periplasm) (3NTD7pp), EC 3.1.3.6
   3 AMP + H2O => Adenosine + Phosphate  (periplasm)
   Genes: k141_17_2 or k141_41_94

4. 3'-nucleotidase (GMP) (periplasm) (3NTD9pp), EC 3.1.3.6
   Guanosine 3 phosphate + H2O => Guanosine + Phosphate  (periplasm)
   Genes: k141_41_94

5. Adenylate kinase (ADK1), EC 2.7.4.3
   AMP + ATP <=> 2 ADP  (cytosol)
   Genes: k141_22_246

6. Adentylate kinase (GTP) (ADK3), EC 2.7.4.10, 2.7.4.4
   AMP + GTP <=> ADP + GDP  (cytosol)
   Genes: k141_20_93 or k141_22_246

7. AMP nucleosidase (AMPN), EC 3.2.2.4
   AMP + H2O => Adenine + Alpha-D-Ribose 5-phosphate  (cytosol)
   Genes: k141_98_234

8. Adenine deaminase (ADD), EC 3.5.4.2
   Adenine + H2O + H+ => Hypoxanthine + Ammonium  (cytosol)
   Genes: k141_29_34

9. Hypoxanthine phosphoribosyltransferase (Hypoxanthine) (HXPRT), EC 2.4.2.8
   Hypoxanthine + 5-Phospho-alpha-D-ribose 1-diphosphate => IMP + Diphosphate  (cytosol)
   Genes: k141_22_245

10. 5'-nucleotidase (IMP) (NTD11), EC 3.1.3.5, 3.1.3.99
   H2O + IMP => Inosine + Phosphate  (cytosol)
   Genes: k141_17_2

11. Purine-nucleoside phosphorylase (Inosine) (PUNP5), EC 2.4.2.1, 2.4.2.15
   Inosine + Phosphate <=> Hypoxanthine + Alpha-D-Ribose 1-phosphate  (cytosol)
   Genes: k141_22_31 or k141_98_269

12. Purine-nucleoside phosphorylase (Deoxyinosine) (PUNP6), EC 2.4.2.1, 2.4.2.4
   Deoxyinosine + Phosphate <=> 2-Deoxy-D-ribose 1-phosphate + Hypoxanthine  (cytosol)
   Genes: k141_22_31 or k141_98_269

13. Deoxyuridine phosphorylase (DURIPP), EC 2.4.2.1, 2.4.2.2, 2.4.2.3, 2.4.2.4
   Deoxyuridine + Phosphate <=> 2-Deoxy-D-ribose 1-phosphate + Uracil  (cytosol)
   Genes: k141_22_31 or k141_98_269

14. Purine-nucleoside phosphorylase (Deoxyadenosine) (PUNP2), EC 2.4.2.1
   Deoxyadenosine + Phosphate <=> 2-Deoxy-D-ribose 1-phosphate + Adenine  (cytosol)
   Genes: k141_22_31 or k141_98_269

15. Purine-nucleoside phosphorylase (Deoxyguanosine) (PUNP4), EC 2.4.2.1, 2.4.2.4
   Deoxyguanosine + Phosphate <=> 2-Deoxy-D-ribose 1-phosphate + Guanine  (cytosol)
   Genes: k141_22_31 or k141_98_269

16. Thymidine phosphorylase (TMDPP), EC 2.4.2.2, 2.4.2.4
   Phosphate + Thymidine <=> 2-Deoxy-D-ribose 1-phosphate + Thymine  (cytosol)
   Genes: k141_98_269

17. Guanine deaminase (GUAD), EC 3.5.4.3
   Guanine + H2O + H+ => Ammonium + Xanthine  (cytosol)
   Genes: k141_98_222

18. Purine-nucleoside phosphorylase (Xanthosine) (PUNP7), EC 2.4.2.-, 2.4.2.1
   Phosphate + Xanthosine <=> Alpha-D-Ribose 1-phosphate + Xanthine  (cytosol)
   Genes: k141_22_31 or k141_98_269

19. Purine-nucleoside phosphorylase (Adenosine) (PUNP1), EC 2.4.2.1
   Adenosine + Phosphate <=> Adenine + Alpha-D-Ribose 1-phosphate  (cytosol)
   Genes: k141_22_31 or k141_98_269

20. Adenine phosphoribosyltransferase (ADPT), EC 2.4.2.7, 2.4.2.8
   Adenine + 5-Phospho-alpha-D-ribose 1-diphosphate => AMP + Diphosphate  (cytosol)
   Genes: k141_22_245 or k141_74_30

21. Purine-nucleoside phosphorylase (Guanosine) (PUNP3), EC 2.4.2.1, 2.4.2.15
   Guanosine + Phosphate <=> Guanine + Alpha-D-Ribose 1-phosphate  (cytosol)
   Genes: k141_22_31 or k141_98_269

22. Guanine phosphoribosyltransferase (GUAPRT), EC 2.4.2.22, 2.4.2.7, 2.4.2.8
   Guanine + 5-Phospho-alpha-D-ribose 1-diphosphate => GMP + Diphosphate  (cytosol)
   Genes: k141_22_245 or k141_74_30

23. Guanylate kinase (GMP:ATP) (GK1), EC 2.7.4.8
   ATP + GMP <=> ADP + GDP  (cytosol)
   Genes: k141_20_93

24. 5'-nucleotidase (GMP) (NTD9), EC 3.1.3.5
   GMP + H2O => Guanosine + Phosphate  (cytosol)
   Genes: k141_17_2 or k141_94_1

25. Xanthine phosphoribosyltransferase (XPPT), EC 2.4.2.22, 2.4.2.8
   5-Phospho-alpha-D-ribose 1-diphosphate + Xanthine => Diphosphate + Xanthosine 5'-phosphate  (cytosol)
   Genes: k141_22_245 or k141_61_150

26. 5'-nucleotidase (XMP) (NTD10), EC 3.1.3.5
   H2O + Xanthosine 5'-phosphate => Phosphate + Xanthosine  (cytosol)
   Genes: k141_17_2 or k141_94_1

27. Dihydrouracil dehydrogenase (NAD) (DURADx), EC 1.3.1.1
   5,6-dihydrouracil + NAD+ <=> H+ + NADH + Uracil  (cytosol)
   Genes: k141_74_24 or k141_98_180 or (k141_74_24 and k141_98_180)

28. Uracil phosphoribosyltransferase (UPPRT), EC 2.4.2.9
   5-Phospho-alpha-D-ribose 1-diphosphate + Uracil => Diphosphate + UMP  (cytosol)
   Genes: k141_98_199

29. 5'-nucleotidase (UMP) (NTD2), EC 3.1.3.5
   H2O + UMP => Phosphate + Uridine  (cytosol)
   Genes: k141_17_2 or k141_94_1

30. Uridine kinase  ATPUridine (URIK1), EC 2.7.1.213, 2.7.1.48
   ATP + Uridine => ADP + H+ + UMP  (cytosol)
   Genes: k141_37_164 or k141_98_477

31. UMP kinase (UMPK), EC 2.7.4.14, 2.7.4.22, 2.7.4.4
   ATP + UMP <=> ADP + UDP  (cytosol)
   Genes: k141_20_37 or k141_22_246 or k141_74_71 or k141_96_61 or (k141_74_71 and k141_96_61)

32. Uridine kinase (GTP:Uridine) (URIK2), EC 2.7.1.48
   GTP + Uridine => GDP + H+ + UMP  (cytosol)
   Genes: k141_37_164 or k141_98_477

33. Ap4A synthetase (AP4AS), EC 2.7.7
   2 ATP + H+ => P1,P4-Bis(5'-adenosyl) tetraphosphate + Diphosphate  (cytosol)
   Genes: k141_20_103 or k141_98_156

34. Ap4A hydrolase (AP4AH), EC 3.6.1.41
   P1,P4-Bis(5'-adenosyl) tetraphosphate + H2O => 2 ADP + 2 H+  (cytosol)

35. ATP amine hydrolysis (spontaneous) (ATPHs), EC 3.5.4.17, 3.5.4.18
   ATP + H2O + H+ => ITP + Ammonium  (cytosol)
   Genes: none (spontaneous)

36. Adentylate kinase (ITP) (ADK4)
   AMP + ITP <=> ADP + IDP  (cytosol)
   Genes: k141_22_246

37. Nucleoside-triphosphatase (ITP) (NTP10), EC 3.6.1.5
   H2O + ITP => H+ + IDP + Phosphate  (cytosol)
   Genes: k141_96_67

38. Nucleoside triphosphate pyrophosphorylase (itp) (NTPP9), EC 3.6.1.-, 3.6.1.8, 3.6.1.9
   H2O + ITP => H+ + IMP + Diphosphate  (cytosol)
   Genes: k141_29_64 or k141_74_124

39. Cytosine deaminase (CSND), EC 3.5.4.1
   Cytosine + H2O + H+ => Ammonium + Uracil  (cytosol)
   Genes: k141_75_16

40. Cytidylate kinase (CMP) (CYTK1), EC 2.7.4.14, 2.7.4.25
   ATP + CMP <=> ADP + CDP  (cytosol)
   Genes: k141_20_37 or k141_22_246 or k141_74_71

41. Nucleoside-diphosphate kinase (ATP:CDP) (NDPK3), EC 2.7.4.6
   ATP + CDP <=> ADP + CTP  (cytosol)
   Genes: k141_22_246 or k141_61_23

42. Nucleoside-triphosphatase (CTP) (NTP5), EC 3.6.1.15, 3.6.1.5
   CTP + H2O => CDP + H+ + Phosphate  (cytosol)
   Genes: k141_96_67

43. Pyruvate kinase(4) (PYK4), EC 2.7.1.40
   CDP + H+ + Phosphoenolpyruvate => CTP + Pyruvate  (cytosol)
   Genes: k141_41_12

44. Nucleoside triphosphate pyrophosphorylase (ctp) (NTPP4), EC 3.6.1.65, 3.6.1.8, 3.6.1.9
   CTP + H2O => CMP + H+ + Diphosphate  (cytosol)
   Genes: k141_44_23 or k141_74_124

45. Ribonucleoside triphosphate reductase  CTP (RNTR3), EC 1.17.4.2
   CTP + Reduced thioredoxin => DCTP + H2O + Oxidized thioredoxin  (cytosol)
   Genes: k141_96_182 or k141_96_98 or k141_96_99

46. DCTP deaminase (DCTPD), EC 3.5.4.13
   DCTP + H2O + H+ => DUTP + Ammonium  (cytosol)
   Genes: k141_20_44

47. DUTP diphosphatase (DUTPDP), EC 3.6.1.-, 3.6.1.23, 3.6.1.9
   DUTP + H2O => DUMP + H+ + Diphosphate  (cytosol)
   Genes: k141_41_100 or k141_44_23 or k141_74_124

48. 5'-nucleotidase (dUMP) (NTD1), EC 3.1.3.5, 3.1.3.89
   DUMP + H2O => Deoxyuridine + Phosphate  (cytosol)
   Genes: k141_17_2 or k141_94_1

49. Deoxyuridine kinase (ATP:Deoxyuridine) (DURIK1), EC 2.7.1.145, 2.7.1.21
   ATP + Deoxyuridine => ADP + DUMP + H+  (cytosol)
   Genes: k141_68_102

50. Thymidylate synthase (TMDS), EC 2.1.1.45
   DUMP + 5,10-Methylenetetrahydrofolate => 7,8-Dihydrofolate + DTMP  (cytosol)
   Genes: k141_74_81

51. DTMP kinase (DTMPK), EC 2.7.4.12, 2.7.4.13, 2.7.4.9
   ATP + DTMP <=> ADP + DTDP  (cytosol)

52. Nucleoside-diphosphate kinase (ATP:dTDP) (NDPK4), EC 2.7.4.6
   ATP + DTDP <=> ADP + DTTP  (cytosol)
   Genes: k141_22_246 or k141_61_23

53. Nucleoside triphosphate pyrophosphorylase (dttp) (NTPP7), EC 3.6.1.19, 3.6.1.9
   DTTP + H2O => DTMP + H+ + Diphosphate  (cytosol)
   Genes: k141_44_23 or k141_74_124

54. 5'-nucleotidase (dTMP) (NTD5), EC 3.1.3.35, 3.1.3.5, 3.1.3.89
   DTMP + H2O => Phosphate + Thymidine  (cytosol)
   Genes: k141_17_2 or k141_94_1

55. Thymidine kinase (ATP:thymidine) (TMDK1), EC 2.7.1.145, 2.7.1.21
   ATP + Thymidine => ADP + DTMP + H+  (cytosol)
   Genes: k141_68_102

56. Uridylate kinase (dUMP) (URIDK2r), EC 2.7.4.13, 2.7.4.4, 2.7.4.9
   ATP + DUMP <=> ADP + DUDP  (cytosol)
   Genes: k141_22_246 or k141_74_71 or k141_96_61

57. Nucleoside-diphosphate kinase (ATP:dUDP) (NDPK6), EC 2.7.4.6
   ATP + DUDP <=> ADP + DUTP  (cytosol)
   Genes: k141_22_246 or k141_61_23

58. Nucleoside-diphosphate kinase (ATP:dCDP) (NDPK7), EC 2.7.4.6
   ATP + DCDP <=> ADP + DCTP  (cytosol)
   Genes: k141_22_246 or k141_61_23

59. Nucleoside triphosphate pyrophosphorylase (dctp) (NTPP3), EC 3.6.1.12, 3.6.1.65, 3.6.1.9
   DCTP + H2O => DCMP + H+ + Diphosphate  (cytosol)
   Genes: k141_44_23 or k141_74_124

60. Cytidylate kinase (dCMP) (CYTK2), EC 2.7.4.13, 2.7.4.14, 2.7.4.25
   ATP + DCMP <=> ADP + DCDP  (cytosol)
   Genes: k141_22_246 or k141_74_71

61. 5'-nucleotidase (dCMP) (NTD3), EC 3.1.3.5, 3.1.3.89
   DCMP + H2O => Deoxycytidine + Phosphate  (cytosol)
   Genes: k141_17_2 or k141_94_1

62. Deoxycytidine deaminase (DCYTD), EC 3.5.4.5
   Deoxycytidine + H2O + H+ => Deoxyuridine + Ammonium  (cytosol)
   Genes: k141_20_44 or k141_22_49

63. Ribonucleoside-triphosphate reductase (CTP) (flavodoxin) (RNTR3c)
   CTP + Flavodoxin (reduced) - obsolete => DCTP + Flavodoxin (oxidized) - obsolete + H2O  (cytosol)
   Genes: k141_73_124 or k141_96_96 or k141_96_98 or (k141_73_124 and k141_96_98) or (k141_96_96 and k141_96_98)

64. Ribonucleoside-diphosphate reductase (CDP) (RNDR3), EC 1.17.4.1
   CDP + Reduced thioredoxin => DCDP + H2O + Oxidized thioredoxin  (cytosol)
   Genes: k141_44_1 or k141_67_88 or k141_96_182 or (k141_96_182 and k141_96_99)

65. Diguanylate cyclase (DGUNC)
   2 GTP => Cyclic diguanosine monophosphate + 2 Diphosphate  (cytosol)
   Genes: k141_30_3 or k141_98_300

66. GTP diphosphohydrolase (GTPH1), EC 3.6.1.5
   GTP + 2 H2O => GMP + 2 H+ + 2 Phosphate  (cytosol)
   Genes: k141_75_32

67. GTP amine hydrolysis (spontaneous) (GTPHs)
   GTP + H2O + H+ => Ammonium + XTP  (cytosol)
   Genes: none (spontaneous)

68. Nucleoside triphosphate pyrophosphorylase (xtp) (NTPP11), EC 3.6.1.-, 3.6.1.66
   H2O + XTP => H+ + Diphosphate + Xanthosine 5'-phosphate  (cytosol)
   Genes: k141_29_64 or k141_74_124

69. Linear diguanylate phosphodiesterase (LDGUNPD)
   5-Phosphoguanylyl(3->5)guanosine + H2O => 2 GMP + H+  (cytosol)

70. Nucleoside-diphosphate kinase (ATP:GDP) (NDPK1), EC 2.7.4.6
   ATP + GDP <=> ADP + GTP  (cytosol)
   Genes: k141_22_246 or k141_61_23

71. Nucleoside-diphosphate kinase (ATP:UDP) (NDPK2), EC 2.7.4.6
   ATP + UDP <=> ADP + UTP  (cytosol)
   Genes: k141_22_246 or k141_61_23

72. Nucleoside triphosphate pyrophosphorylase (utp) (NTPP8), EC 3.6.1.8, 3.6.1.9
   H2O + UTP => H+ + Diphosphate + UMP  (cytosol)
   Genes: k141_74_124

73. Ribonucleoside triphosphate reductase  UTP (RNTR4), EC 1.17.4.2
   Reduced thioredoxin + UTP => DUTP + H2O + Oxidized thioredoxin  (cytosol)
   Genes: k141_96_182 or k141_96_98 or k141_96_99

74. Ribonucleoside-triphosphate reductase (UTP) (flavodoxin) (RNTR4c)
   Flavodoxin (reduced) - obsolete + UTP => DUTP + Flavodoxin (oxidized) - obsolete + H2O  (cytosol)
   Genes: k141_73_124 or k141_96_96 or k141_96_98 or (k141_73_124 and k141_96_98) or (k141_96_96 and k141_96_98)

75. Nicotinate-nucleotide adenylyltransferase (NNATr), EC 2.7.7.1, 2.7.7.18
   ATP + H+ + Nicotinate D-ribonucleotide <=> Deamino-NAD+ + Diphosphate  (cytosol)
   Genes: k141_20_95

76. 5'-nucleotidase (UMP) (NTD2pp), EC 3.1.3.5
   H2O + UMP => Phosphate + Uridine  (periplasm)
   Genes: k141_41_94

77. 5'-nucleotidase (CMP) (NTD4), EC 3.1.3.5, 3.1.3.91
   CMP + H2O => Cytidine + Phosphate  (cytosol)
   Genes: k141_17_2 or k141_94_1

78. Cytidine deaminase (CYTD), EC 3.5.4.5
   Cytidine + H2O + H+ => Ammonium + Uridine  (cytosol)
   Genes: k141_22_49

79. ATP:cytidine 5'-phosphotransferase (CYTDK1), EC 2.7.1.213, 2.7.1.48
   ATP + Cytidine => ADP + CMP + H+  (cytosol)
   Genes: k141_37_164 or k141_98_477

80. Cytidine kinase (GTP) (CYTDK2), EC 2.7.1.213, 2.7.1.48
   Cytidine + GTP => CMP + GDP + H+  (cytosol)
   Genes: k141_37_164 or k141_98_477

81. 5'-nucleotidase (AMP) (NTD7), EC 3.1.3.5
   AMP + H2O => Adenosine + Phosphate  (cytosol)
   Genes: k141_17_2 or k141_94_1

82. Adenosine deaminase (ADA), EC 3.5.4.4
   Adenosine + H2O + H+ => Inosine + Ammonium  (cytosol)
   Genes: k141_75_16

83. Adenosine kinase (ADNK1), EC 2.7.1.20, 2.7.1.74
   Adenosine + ATP => ADP + AMP + H+  (cytosol)
   Genes: k141_22_246 or k141_36_157

84. Nucleoside-triphosphatase (GTP) (NTP3), EC 3.6.1.15, 3.6.1.5, 3.6.5.1, 3.6.5.2, 3.6.5.3, 3.6.5.4, 3.6.5.5, 3.6.5.6
   GTP + H2O => GDP + H+ + Phosphate  (cytosol)
   Genes: k141_36_31 or k141_41_26 or k141_58_213 or k141_74_76 or k141_94_10 or k141_96_67 or (k141_29_64 and k141_58_101 and k141_58_213 and k141_74_96)

85. Nucleoside triphosphate pyrophosphorylase (gtp) (NTPP2), EC 3.6.1.-, 3.6.1.8, 3.6.1.9
   GTP + H2O => GMP + H+ + Diphosphate  (cytosol)
   Genes: k141_74_124

86. Nucleoside triphosphate pyrophosphorylase (atp) (NTPP6), EC 3.6.1.8, 3.6.1.9
   ATP + H2O => AMP + H+ + Diphosphate  (cytosol)
   Genes: k141_74_124

87. Nucleoside triphosphate tripolyhydrolase (NTPTP2)
   GTP + H2O => Guanosine + Inorganic triphosphate  (cytosol)
   Genes: k141_96_68

88. Pyruvate kinase(2) (PYK2), EC 2.7.1.40
   H+ + Phosphoenolpyruvate + UDP => Pyruvate + UTP  (cytosol)
   Genes: k141_41_12

89. Pyruvate kinase(3) (PYK3), EC 2.7.1.40
   GDP + H+ + Phosphoenolpyruvate => GTP + Pyruvate  (cytosol)
   Genes: k141_41_12

90. Ribonucleoside-diphosphate reductase (ADP) (RNDR1), EC 1.17.4.1
   ADP + Reduced thioredoxin => DADP + H2O + Oxidized thioredoxin  (cytosol)
   Genes: k141_44_1 or k141_67_88 or k141_96_182 or (k141_96_182 and k141_96_99)

91. Deoxyadenylate kinase (DADK), EC 2.7.4.11, 2.7.4.13, 2.7.4.3
   ATP + DAMP <=> ADP + DADP  (cytosol)
   Genes: k141_22_246

92. Nucleoside-diphosphate kinase (ATP:dADP) (NDPK8), EC 2.7.4.6
   ATP + DADP <=> ADP + DATP  (cytosol)
   Genes: k141_22_246 or k141_61_23

93. DATP amine hydrolysis (spontaneous) (DATPHs)
   DATP + H2O + H+ => DITP(4-) + Ammonium  (cytosol)
   Genes: none (spontaneous)

94. Nucleoside triphosphate pyrophosphorylase (ditp) (NTPP10), EC 3.6.1.-, 3.6.1.66
   DITP(4-) + H2O => DIMP C10H12N4O7P + H+ + Diphosphate  (cytosol)
   Genes: k141_29_64 or k141_74_124

95. 5'-nucleotidase (dIMP) (NTD12)
   DIMP C10H12N4O7P + H2O => Deoxyinosine + Phosphate  (cytosol)
   Genes: k141_17_2

96. Nucleoside triphosphate pyrophosphorylase (datp) (NTPP5), EC 3.6.1.19, 3.6.1.9
   DATP + H2O => DAMP + H+ + Diphosphate  (cytosol)
   Genes: k141_74_124

97. 5'-nucleotidase (dAMP) (NTD6), EC 3.1.3.5, 3.1.3.89
   DAMP + H2O => Deoxyadenosine + Phosphate  (cytosol)
   Genes: k141_17_2 or k141_94_1

98. Deoxyadenosine deaminase (DADA), EC 3.5.4.4
   Deoxyadenosine + H2O + H+ => Deoxyinosine + Ammonium  (cytosol)
   Genes: k141_75_16

99. Ribonucleoside-diphosphate reductase (GDP) (RNDR2), EC 1.17.4.1
   GDP + Reduced thioredoxin => DGDP + H2O + Oxidized thioredoxin  (cytosol)
   Genes: k141_44_1 or k141_67_88 or k141_96_182 or (k141_96_182 and k141_96_99)

100. Deoxyguanylate kinase (dGMP:ATP) (DGK1), EC 2.7.4.12, 2.7.4.13, 2.7.4.8
   ATP + DGMP <=> ADP + DGDP  (cytosol)
   Genes: k141_20_93

101. Nucleoside-diphosphate kinase (ATP:dGDP) (NDPK5), EC 2.7.4.6
   ATP + DGDP <=> ADP + DGTP  (cytosol)
   Genes: k141_22_246 or k141_61_23

102. Nucleoside triphosphate pyrophosphorylase (dgtp) (NTPP1), EC 3.6.1.-, 3.6.1.19, 3.6.1.9
   DGTP + H2O => DGMP + H+ + Diphosphate  (cytosol)
   Genes: k141_74_124

103. 5'-nucleotidase (dGMP) (NTD8), EC 3.1.3.5, 3.1.3.89
   DGMP + H2O => Deoxyguanosine + Phosphate  (cytosol)
   Genes: k141_17_2 or k141_94_1

104. Nucleoside triphosphate tripolyhydrolase (NTPTP1), EC 3.1.5.1
   DGTP + H2O => Deoxyguanosine + Inorganic triphosphate  (cytosol)
   Genes: k141_96_68

105. Ribonucleoside-diphosphate reductase (UDP) (RNDR4), EC 1.17.4.1
   Reduced thioredoxin + UDP => DUDP + H2O + Oxidized thioredoxin  (cytosol)
   Genes: k141_44_1 or k141_67_88 or k141_96_182 or (k141_96_182 and k141_96_99)

106. Ribonucleoside triphosphate reductase  ATP (RNTR1), EC 1.17.4.2
   ATP + Reduced thioredoxin => DATP + H2O + Oxidized thioredoxin  (cytosol)
   Genes: k141_96_182 or k141_96_98 or k141_96_99

107. Ribonucleoside-triphosphate reductase (ATP) (flavodoxin) (RNTR1c)
   ATP + Flavodoxin (reduced) - obsolete => DATP + Flavodoxin (oxidized) - obsolete + H2O  (cytosol)
   Genes: k141_73_124 or k141_96_96 or k141_96_98 or (k141_73_124 and k141_96_98) or (k141_96_96 and k141_96_98)

108. Ribonucleoside triphosphate reductase  GTP (RNTR2), EC 1.17.4.2
   GTP + Reduced thioredoxin => DGTP + H2O + Oxidized thioredoxin  (cytosol)
   Genes: k141_96_182 or k141_96_98 or k141_96_99

109. Ribonucleoside-triphosphate reductase (GTP) (flavodoxin) (RNTR2c)
   Flavodoxin (reduced) - obsolete + GTP => DGTP + Flavodoxin (oxidized) - obsolete + H2O  (cytosol)
   Genes: k141_73_124 or k141_96_96 or k141_96_98 or (k141_73_124 and k141_96_98) or (k141_96_96 and k141_96_98)